# Pantothenate and CoA biosynthesis - Limosilactobacillus reuteri subsp. reuteri DSM 20016
KEGG pathway lre00770
Organism: Limosilactobacillus reuteri subsp. reuteri DSM 20016 (Prokaryotes > Bacteria > Bacilli > Limosilactobacillus)
The steps and any description are KEGG's general ones. This genome's genes are matched to them by orthology.
Class: Metabolism > Metabolism of cofactors and vitamins

Coenzyme A biosynthesis, pantothenate => CoA (module M00120, complete in this genome):
1. Pantothenate => D-4'-Phosphopantothenate. ATP + Pantothenate <=> ADP + D-4'-Phosphopantothenate (R03018, EC 2.7.1.33). Catalysed by type I pantothenate kinase: Lreu_1619.
2. D-4'-Phosphopantothenate => (R)-4'-Phosphopantothenoyl-L-cysteine. CTP + D-4'-Phosphopantothenate + L-Cysteine <=> CMP + Diphosphate + (R)-4'-Phosphopantothenoyl-L-cysteine (R04231, EC 6.3.2.5). Catalysed by phosphopantothenoylcysteine decarboxylase / phosphopantothenate---cysteine ligase: Lreu_1174.
3. (R)-4'-Phosphopantothenoyl-L-cysteine => Pantetheine 4'-phosphate. (R)-4'-Phosphopantothenoyl-L-cysteine <=> Pantetheine 4'-phosphate + CO2 (R03269, EC 4.1.1.36). Catalysed by phosphopantothenoylcysteine decarboxylase / phosphopantothenate---cysteine ligase: Lreu_1174.
4. Pantetheine 4'-phosphate <=> Dephospho-CoA. ATP + Pantetheine 4'-phosphate <=> Diphosphate + Dephospho-CoA (R03035, EC 2.7.7.3). Catalysed by pantetheine-phosphate adenylyltransferase: Lreu_0641.
5. Dephospho-CoA => CoA. ATP + Dephospho-CoA <=> ADP + CoA (R00130, EC 2.7.1.24). Catalysed by dephospho-CoA kinase: Lreu_1245.

Further reactions:
2-Dehydropantoate <=> (R)-Pantoate. (R)-Pantoate + NADP+ <=> 2-Dehydropantoate + NADPH + H+ (R02472, EC 1.1.1.169). Catalysed by 2-dehydropantoate 2-reductase: Lreu_1867, Lreu_0349.
CoA + Apo-[acyl-carrier protein] => Acyl-carrier protein + Adenosine 3',5'-bisphosphate. CoA + Apo-[acyl-carrier protein] <=> Adenosine 3',5'-bisphosphate + Acyl-carrier protein (R01625, EC 2.7.8.7). Catalysed by holo-[acyl-carrier protein] synthase: Lreu_0254.
Pyruvate => (S)-2-Acetolactate. (S)-2-Acetolactate + CO2 <=> 2 Pyruvate (R00226, EC 2.2.1.6). Catalysed by acetolactate synthase I/II/III large subunit: Lreu_0132.
5,6-Dihydrouracil <=> Uracil. 5,6-Dihydrouracil + NAD+ <=> Uracil + NADH + H+ (R00977, EC 1.3.1.1). Catalysed by dihydropyrimidine dehydrogenase (NAD+) subunit PreT: Lreu_1310; dihydropyrimidine dehydrogenase (NAD+) subunit PreA: Lreu_1309.
Pantetheine => Pantetheine 4'-phosphate. ATP + Pantetheine <=> ADP + Pantetheine 4'-phosphate (R02971, EC 2.7.1.33). Catalysed by type I pantothenate kinase: Lreu_1619.
N-((R)-Pantothenoyl)-L-cysteine => (R)-4'-Phosphopantothenoyl-L-cysteine. ATP + N-((R)-Pantothenoyl)-L-cysteine <=> ADP + (R)-4'-Phosphopantothenoyl-L-cysteine (R04391, EC 2.7.1.33). Catalysed by type I pantothenate kinase: Lreu_1619.

Modules complete in this genome:
Coenzyme A biosynthesis, pantothenate => CoA (M00120)
